Fructose and mannose metabolism in Staphylococcus aureus M0424
Subsystem of AGORA2 Staphylococcus aureus M0424, a genome-scale metabolic model of Staphylococcus aureus M0424, version 2.01. It holds 6 reactions and 6 genes.

1. D-Fructose 1-Phosphate D-Glyceraldehyde-3-Phosphate-Lyase (FBA2), EC 4.1.2.13
   D-Fructose 1-phosphate ⇌ Dihydroxyacetone phosphate + D-Glyceraldehyde  (cytosol)
   Genes: UI9_RS18195

2. Hexokinase (D-Mannose:ATP) (HEX4), EC 2.7.1.1, 2.7.1.7
   ATP + D-Mannose → ADP + H+ + D-Mannose 6-phosphate  (cytosol)

3. Mannose-6-Phosphate Isomerase (MAN6PI), EC 5.3.1.8
   D-Mannose 6-phosphate ⇌ D-Fructose 6-phosphate  (cytosol)
   Genes: UI9_RS05905 or UI9_RS18295

4. mannitol-1-phosphate 5-dehydrogenase (M1PD), EC 1.1.1.17
   D-Mannitol 1-phosphate + NAD+ ⇌ D-Fructose 6-phosphate + H+ + NADH  (cytosol)
   Genes: UI9_RS18370

5. Phosphomannomutase (PMANM), EC 5.4.2.8
   D-Mannose 1-phosphate ⇌ D-Mannose 6-phosphate  (cytosol)
   Genes: UI9_RS05050

6. Hexokinase (D-Fructose:ATP) (HEX7), EC 2.7.1.1, 2.7.1.4
   ATP + D-Fructose → ADP + D-Fructose 6-phosphate + H+  (cytosol)
   Genes: UI9_RS17715

Genes: UI9_RS18195, UI9_RS17715, UI9_RS18370, UI9_RS05905, UI9_RS18295, UI9_RS05050